AGORA2 Helicobacter pylori Hp M4: Inositol phosphate metabolism
Organism: Helicobacter pylori Hp M4
3 reactions and 4 genes.
Reactions are grouped by the subsystem they have in other AGORA2 strains.

reaction | equation | compartment | EC | gene rule | PMID
MI145PK: Inositol-1, 4, 5-Trisphosphate 3-Kinase | ATP + 1D-myo-inositol 1,4,5-trisphosphate(6-) => ADP + H+ + 1D-myo-inositol 1,3,4,5-tetrakisphosphate(8-) | cytoplasm | - | DV52_RS02520 or WP_000833974.1 | -
MINOHPPH: myo-Inositol-hexakisphosphate 6-phosphohydrolase | H2O + myo-inositol hexakisphosphate(12-) <=> myo-inositol 1,3,4,5,6-pentakisphosphate(10-) + phosphate | cytoplasm | - | DV52_RS04020 | -
PMIPPT: ATP:1-phosphatidyl-1D-myo-inositol-4-phosphate 5-phosphotransferase | ATP + 1-phosphatidyl-1D-myo-inositol 4-phosphate(3-) <=> ADP + H+ + phosphatidylinositol 4,5-bisphosphate | cytoplasm | - | WP_001164315.1 | -

Genes: DV52_RS02520, WP_000833974.1, DV52_RS04020, WP_001164315.1